One subsystem of blankName (saracardoso/Metabolic_Models), a genome-scale metabolic model of Homo sapiens: 4034 reactions and 586 genes (part 3 of 21).

reaction | equation | compartment | EC | gene rule | PMID
MAR06145 | glutathionyl-leukotriene C4 [cytosol] + HCO3- [cytosol] + thromboxane B2 [extracellular] => glutathionyl-leukotriene C4 [extracellular] + HCO3- [extracellular] + thromboxane B2 [cytosol] | several | - | SLCO1B1 | 14579113, 11076396 Closed in the default model.
Transport of Thromboxane B2 | thromboxane B2 [cytosol] => thromboxane B2 [endoplasmic reticulum] | several | - | - | - Closed in the default model.
Transport of Thromboxane B2 | ATP [cytosol] + H2O [cytosol] + thromboxane B2 [cytosol] => ADP [cytosol] + H+ [cytosol] + Pi [cytosol] + thromboxane B2 [extracellular] | several | - | - | 15070098 Closed in the default model.
MAR06146 | HCO3- [cytosol] + S-glutathionyl-2-4-dinitrobenzene [cytosol] + thromboxane B2 [extracellular] => HCO3- [extracellular] + S-glutathionyl-2-4-dinitrobenzene [extracellular] + thromboxane B2 [cytosol] | several | - | SLCO1B1 | 14579113, 11076396 Closed in the default model.
MAR06147 | HCO3- [cytosol] + S-glutathionyl-ethacrynic acid [cytosol] + thromboxane B2 [extracellular] => HCO3- [extracellular] + S-glutathionyl-ethacrynic acid [extracellular] + thromboxane B2 [cytosol] | several | - | SLCO1B1 | 14579113, 11076396 Closed in the default model.
MAR06106 | GSH [cytosol] + HCO3- [cytosol] + leukotriene E4 [extracellular] => GSH [extracellular] + HCO3- [extracellular] + leukotriene E4 [cytosol] | several | - | SLCO1B1 | 11076394, 11076396, 14579113 Closed in the default model.
MAR01086 | leukotriene E4 [cytosol] <=> leukotriene E4 [extracellular] | several | - | SLC22A10 | 12883891, 12856180, 11023036, 1554704, 18021224, 4553030, 793184, 8725559, 8781017, 12739169
MAR06154 | glutathionyl-leukotriene C4 [cytosol] + HCO3- [cytosol] + leukotriene E4 [extracellular] => glutathionyl-leukotriene C4 [extracellular] + HCO3- [extracellular] + leukotriene E4 [cytosol] | several | - | SLCO1B1 | 14579113, 11076396 Closed in the default model.
MAR01286 | leukotriene E4 [cytosol] => leukotriene E4 [peroxisome] | several | - | - | -
MAR01089 | leukotriene E4 [cytosol] <=> leukotriene E4 [nucleus] | several | - | - | -
MAR06155 | HCO3- [cytosol] + leukotriene E4 [extracellular] + S-glutathionyl-2-4-dinitrobenzene [cytosol] => HCO3- [extracellular] + leukotriene E4 [cytosol] + S-glutathionyl-2-4-dinitrobenzene [extracellular] | several | - | SLCO1B1 | 14579113, 11076396 Closed in the default model.
MAR06156 | HCO3- [cytosol] + leukotriene E4 [extracellular] + S-glutathionyl-ethacrynic acid [cytosol] => HCO3- [extracellular] + leukotriene E4 [cytosol] + S-glutathionyl-ethacrynic acid [extracellular] | several | - | SLCO1B1 | 14579113, 11076396 Closed in the default model.
MAR06107 | bilirubin-monoglucuronoside [extracellular] + GSH [cytosol] + HCO3- [cytosol] => bilirubin-monoglucuronoside [cytosol] + GSH [extracellular] + HCO3- [extracellular] | several | - | SLCO1B1 | 11076394, 11076396, 14579113 Closed in the default model.
MAR06258 | bilirubin-monoglucuronoside [cytosol] <=> bilirubin-monoglucuronoside [extracellular] | several | - | SLC22A10 | 12883891, 12856180, 11023036, 1554704, 18021224, 4553030, 793184, 8725559, 8781017, 12739169
MAR06160 | bilirubin-monoglucuronoside [extracellular] + glutathionyl-leukotriene C4 [cytosol] + HCO3- [cytosol] => bilirubin-monoglucuronoside [cytosol] + glutathionyl-leukotriene C4 [extracellular] + HCO3- [extracellular] | several | - | SLCO1B1 | 14579113, 11076396 Closed in the default model.
MAR08633 | ATP [cytosol] + bilirubin-monoglucuronoside [cytosol] + H2O [cytosol] => ADP [cytosol] + bilirubin-monoglucuronoside [extracellular] + H+ [cytosol] + Pi [cytosol] | several | - | ABCC1 | -
MAR06161 | bilirubin-monoglucuronoside [extracellular] + HCO3- [cytosol] + S-glutathionyl-2-4-dinitrobenzene [cytosol] => bilirubin-monoglucuronoside [cytosol] + HCO3- [extracellular] + S-glutathionyl-2-4-dinitrobenzene [extracellular] | several | - | SLCO1B1 | 14579113, 11076396 Closed in the default model.
Glucuronidated Compound Transport | bilirubin-monoglucuronoside [cytosol] <=> bilirubin-monoglucuronoside [endoplasmic reticulum] | several | - | - | -
MAR01897 | ATP [endoplasmic reticulum] + bilirubin-monoglucuronoside [endoplasmic reticulum] + H2O [endoplasmic reticulum] => ADP [endoplasmic reticulum] + bilirubin-monoglucuronoside [extracellular] + H+ [endoplasmic reticulum] + Pi [endoplasmic reticulum] | several | - | ABCC2 or ABCC1 | 16983557, 16847695
MAR06162 | bilirubin-monoglucuronoside [extracellular] + HCO3- [cytosol] + S-glutathionyl-ethacrynic acid [cytosol] => bilirubin-monoglucuronoside [cytosol] + HCO3- [extracellular] + S-glutathionyl-ethacrynic acid [extracellular] | several | - | SLCO1B1 | 14579113, 11076396 Closed in the default model.
MAR08632 | bilirubin-monoglucuronoside [extracellular] + HCO3- [cytosol] => bilirubin-monoglucuronoside [cytosol] + HCO3- [extracellular] | several | - | SLCO1B3 or SLCO1B1 | - Closed in the default model.
MAR06108 | bilirubin [extracellular] + glutathionyl-leukotriene C4 [cytosol] + HCO3- [cytosol] => bilirubin [cytosol] + glutathionyl-leukotriene C4 [extracellular] + HCO3- [extracellular] | several | - | SLCO1A2 and SLCO1B3 | 14579113, 11076396 Closed in the default model.
MAR06243 | serotonin [cytosol] => serotonin [extracellular] | several | - | SLC22A2 or SLC22A3 or SLC29A4 or SLC22A1 | 12883891 Closed in the default model.
MAR06215 | GSH [cytosol] + HCO3- [cytosol] + serotonin [extracellular] => GSH [extracellular] + HCO3- [extracellular] + serotonin [cytosol] | several | - | SLCO1A2 and SLCO1B3 | 14579113 Closed in the default model.
Serotonin Transport by Ent4 | H+ [extracellular] + serotonin [extracellular] <=> H+ [cytosol] + serotonin [cytosol] | several | - | SLC29A4 | -
MAR06244 | 2 K+ [cytosol] + 2 Na+ [extracellular] + serotonin [extracellular] => 2 K+ [extracellular] + 2 Na+ [cytosol] + serotonin [cytosol] | several | - | SLC6A4 | - Closed in the default model.
MAR09612 | Na+ [extracellular] + serotonin [extracellular] => Na+ [cytosol] + serotonin [cytosol] | several | - | - | - Closed in the default model.
MAR06241 | noradrenaline [cytosol] <=> noradrenaline [extracellular] | several | - | SLC22A2 or SLC22A3 or SLC29A4 or SLC22A1 | 12883891
MAR06214 | GSH [cytosol] + HCO3- [cytosol] + noradrenaline [extracellular] => GSH [extracellular] + HCO3- [extracellular] + noradrenaline [cytosol] | several | - | SLCO1A2 and SLCO1B3 | 14579113 Closed in the default model.
MAR07637 | 2 ATP [cytosol] + 2 H2O [cytosol] + 3 noradrenaline [cytosol] => 2 ADP [cytosol] + 2 H+ [cytosol] + 3 noradrenaline [extracellular] + 2 Pi [cytosol] | several | - | SLC18A1 or SLC18A2 | - Closed in the default model.
MAR06242 | 2 Na+ [extracellular] + noradrenaline [extracellular] => 2 Na+ [cytosol] + noradrenaline [cytosol] | several | - | SLC6A2 or SLC6A3 | - Closed in the default model.
Secretion of Noradrenaline  via Secretory Vesicle (ATP Driven) | ATP [cytosol] + H2O [cytosol] + noradrenaline [cytosol] => ADP [cytosol] + H+ [cytosol] + noradrenaline [extracellular] + Pi [cytosol] | several | 2.7.7.18 | SLC18A1 or SLC18A2 | 12827358, 15383652 Closed in the default model.
MAR09615 | Na+ [extracellular] + noradrenaline [extracellular] => Na+ [cytosol] + noradrenaline [cytosol] | several | - | SLC6A2 or SLC6A3 | - Closed in the default model.
MAR06270 | prostaglandin F1alpha [cytosol] => prostaglandin F1alpha [extracellular] | several | - | SLC22A10 | 12883891, 12856180, 11023036, 1554704, 18021224, 4553030, 793184, 8725559, 8781017, 12739169 Closed in the default model.
MAR06196 | glutathionyl-leukotriene C4 [cytosol] + HCO3- [cytosol] + prostaglandin F1alpha [extracellular] => glutathionyl-leukotriene C4 [extracellular] + HCO3- [extracellular] + prostaglandin F1alpha [cytosol] | several | - | SLCO1B1 | 14579113, 11076396 Closed in the default model.
MAR06197 | HCO3- [cytosol] + prostaglandin F1alpha [extracellular] + S-glutathionyl-2-4-dinitrobenzene [cytosol] => HCO3- [extracellular] + prostaglandin F1alpha [cytosol] + S-glutathionyl-2-4-dinitrobenzene [extracellular] | several | - | SLCO1B1 | 14579113, 11076396 Closed in the default model.
MAR06198 | HCO3- [cytosol] + prostaglandin F1alpha [extracellular] + S-glutathionyl-ethacrynic acid [cytosol] => HCO3- [extracellular] + prostaglandin F1alpha [cytosol] + S-glutathionyl-ethacrynic acid [extracellular] | several | - | SLCO1B1 | 14579113, 11076396 Closed in the default model.
MAR01331 | prostaglandin D2 [cytosol] <=> prostaglandin D2 [endoplasmic reticulum] | several | - | - | -
MAR06262 | prostaglandin B2 [cytosol] => prostaglandin B2 [extracellular] | several | - | SLC22A10 | 12883891, 12856180, 11023036, 1554704, 18021224, 4553030, 793184, 8725559, 8781017, 12739169 Closed in the default model.
MAR06172 | glutathionyl-leukotriene C4 [cytosol] + HCO3- [cytosol] + prostaglandin B2 [extracellular] => glutathionyl-leukotriene C4 [extracellular] + HCO3- [extracellular] + prostaglandin B2 [cytosol] | several | - | SLCO1B1 | 14579113, 11076396 Closed in the default model.
MAR06173 | HCO3- [cytosol] + prostaglandin B2 [extracellular] + S-glutathionyl-2-4-dinitrobenzene [cytosol] => HCO3- [extracellular] + prostaglandin B2 [cytosol] + S-glutathionyl-2-4-dinitrobenzene [extracellular] | several | - | SLCO1B1 | 14579113, 11076396 Closed in the default model.
MAR06174 | HCO3- [cytosol] + prostaglandin B2 [extracellular] + S-glutathionyl-ethacrynic acid [cytosol] => HCO3- [extracellular] + prostaglandin B2 [cytosol] + S-glutathionyl-ethacrynic acid [extracellular] | several | - | SLCO1B1 | 14579113, 11076396 Closed in the default model.
MAR06259 | prostaglandin A1 [cytosol] => prostaglandin A1 [extracellular] | several | - | SLC22A10 | 12883891, 12856180, 11023036, 1554704, 18021224, 4553030, 793184, 8725559, 8781017, 12739169 Closed in the default model.
MAR06163 | glutathionyl-leukotriene C4 [cytosol] + HCO3- [cytosol] + prostaglandin A1 [extracellular] => glutathionyl-leukotriene C4 [extracellular] + HCO3- [extracellular] + prostaglandin A1 [cytosol] | several | - | SLCO1B1 | 14579113, 11076396 Closed in the default model.
MAR06164 | HCO3- [cytosol] + prostaglandin A1 [extracellular] + S-glutathionyl-2-4-dinitrobenzene [cytosol] => HCO3- [extracellular] + prostaglandin A1 [cytosol] + S-glutathionyl-2-4-dinitrobenzene [extracellular] | several | - | SLCO1B1 | 14579113, 11076396 Closed in the default model.
MAR06165 | HCO3- [cytosol] + prostaglandin A1 [extracellular] + S-glutathionyl-ethacrynic acid [cytosol] => HCO3- [extracellular] + prostaglandin A1 [cytosol] + S-glutathionyl-ethacrynic acid [extracellular] | several | - | SLCO1B1 | 14579113, 11076396 Closed in the default model.
MAR06256 | leukotriene F4 [cytosol] => leukotriene F4 [extracellular] | several | - | SLC22A10 | 12883891, 12856180, 11023036, 1554704, 18021224, 4553030, 793184, 8725559, 8781017, 12739169 Closed in the default model.
MAR06157 | glutathionyl-leukotriene C4 [cytosol] + HCO3- [cytosol] + leukotriene F4 [extracellular] => glutathionyl-leukotriene C4 [extracellular] + HCO3- [extracellular] + leukotriene F4 [cytosol] | several | - | SLCO1B1 | 14579113, 11076396 Closed in the default model.
MAR06158 | HCO3- [cytosol] + leukotriene F4 [extracellular] + S-glutathionyl-2-4-dinitrobenzene [cytosol] => HCO3- [extracellular] + leukotriene F4 [cytosol] + S-glutathionyl-2-4-dinitrobenzene [extracellular] | several | - | SLCO1B1 | 14579113, 11076396 Closed in the default model.
MAR06159 | HCO3- [cytosol] + leukotriene F4 [extracellular] + S-glutathionyl-ethacrynic acid [cytosol] => HCO3- [extracellular] + leukotriene F4 [cytosol] + S-glutathionyl-ethacrynic acid [extracellular] | several | - | SLCO1B1 | 14579113, 11076396 Closed in the default model.
MAR06255 | leukotriene B4 [cytosol] => leukotriene B4 [extracellular] | several | - | SLC22A10 | 12883891, 12856180, 11023036, 1554704, 18021224, 4553030, 793184, 8725559, 8781017, 12739169 Closed in the default model.
MAR06151 | glutathionyl-leukotriene C4 [cytosol] + HCO3- [cytosol] + leukotriene B4 [extracellular] => glutathionyl-leukotriene C4 [extracellular] + HCO3- [extracellular] + leukotriene B4 [cytosol] | several | - | SLCO1B1 | 14579113, 11076396 Closed in the default model.
MAR01104 | leukotriene B4 [cytosol] <=> leukotriene B4 [peroxisome] | several | - | - | -
MAR08915 | leukotriene B4 [cytosol] <=> leukotriene B4 [endoplasmic reticulum] | several | - | - | -
MAR06152 | HCO3- [cytosol] + leukotriene B4 [extracellular] + S-glutathionyl-2-4-dinitrobenzene [cytosol] => HCO3- [extracellular] + leukotriene B4 [cytosol] + S-glutathionyl-2-4-dinitrobenzene [extracellular] | several | - | SLCO1B1 | 14579113, 11076396 Closed in the default model.
MAR06153 | HCO3- [cytosol] + leukotriene B4 [extracellular] + S-glutathionyl-ethacrynic acid [cytosol] => HCO3- [extracellular] + leukotriene B4 [cytosol] + S-glutathionyl-ethacrynic acid [extracellular] | several | - | SLCO1B1 | 14579113, 11076396 Closed in the default model.
MAR05443 | ATP [cytosol] + glutathionyl-leukotriene C4 [cytosol] + H2O [cytosol] => ADP [cytosol] + glutathionyl-leukotriene C4 [extracellular] + H+ [cytosol] + Pi [cytosol] | several | - | ABCC5 | - Closed in the default model.
MAR06123 | arachidonate [extracellular] + glutathionyl-leukotriene C4 [cytosol] + HCO3- [cytosol] => arachidonate [cytosol] + glutathionyl-leukotriene C4 [extracellular] + HCO3- [extracellular] | several | - | SLCO1B1 | 14579113, 11076396 Closed in the default model.
MAR00411 | arachidonate [cytosol] + ATP [cytosol] + H2O [cytosol] => ADP [cytosol] + arachidonate [extracellular] + H+ [cytosol] + Pi [cytosol] | several | - | ABCA1 | 16858612 Closed in the default model.
MAR00016 | 0.0001 (10Z)-heptadecenoic acid + 0.0023 (11Z,14Z)-eicosadienoic acid + 0.0003 (11Z,14Z,17Z)-eicosatrienoic acid + 0.0002 (13Z)-eicosenoic acid + 0.003 (13Z)-octadecenoic acid + 0.0001 (13Z,16Z)-docosadienoic acid + 0.0001 (4Z,7Z,10Z,13Z,16Z)-DPA + 0.0001 (6Z,9Z)-octadecadienoic acid + 0.0001 (6Z,9Z,12Z,15Z,18Z)-TPA + 0.0001 (6Z,9Z,12Z,15Z,18Z,21Z)-THA + 0.0001 (7Z)-octadecenoic acid + 0.0004 (7Z)-tetradecenoic acid + 0.0023 (9E)-tetradecenoic acid + 0.0001 (9Z,12Z,15Z,18Z)-TTA + 0.0001 (9Z,12Z,15Z,18Z,21Z)-TPA + 0.0001 10,13,16,19-docosatetraenoic acid + 0.0001 10,13,16-docosatriynoic acid + 0.0001 12,15,18,21-tetracosatetraenoic acid + 0.0001 13,16,19-docosatrienoic acid + 0.0045 7-palmitoleic acid + 0.0002 8,11-eicosadienoic acid + 0.001 9-eicosenoic acid + 0.0037 9-heptadecylenic acid + 0.0008 adrenic acid + 0.0051 arachidonate + 0.0002 behenic acid + 0.0001 cerotic acid + 0.0001 cis-cetoleic acid + 0.0002 cis-erucic acid + 0.0046 cis-gondoic acid + 0.0204 cis-vaccenic acid + 0.0012 DHA + 0.0021 dihomo-gamma-linolenate + 0.0009 DPA + 0.0009 eicosanoate + 0.0001 elaidate + 0.0009 EPA + 0.0005 gamma-linolenate + 0.0001 henicosanoic acid + 0.0061 lauric acid + 0.0001 lignocerate + 0.1573 linoleate + 0.0073 linolenate + 0.0001 margaric acid + 0.0001 mead acid + 0.035 myristic acid + 0.0001 nervonic acid + 0.0001 nonadecylic acid + 0.383 oleate + 0.0004 omega-3-arachidonic acid + 0.2478 palmitate + 0.0395 palmitolate + 0.0039 pentadecylic acid + 0.0001 physeteric acid + 0.0613 stearate + 0.0001 stearidonic acid + 0.0001 tricosanoic acid + 0.0001 tridecylic acid + 0.0001 ximenic acid => NEFA blood pool out | extracellular | - | - | - Closed in the default model.
MAR00408 | arachidonate [extracellular] => arachidonate [cytosol] | several | - | SLC27A6 or FABP3 or SLC27A1 or CD36 or SLC27A3 or FABP2 or FABP1 or FABP7 or FABP5 or SLC27A4 or FABP6 or FABP4 or FABP12 or FABP9 | 12883891, 12856180, 11023036, 1554704, 18021224, 4553030, 793184, 8725559, 8781017, 12739169
MAR00984 | arachidonate [cytosol] => arachidonate [nucleus] | several | - | - | - Closed in the default model.
Intracellular Transport | arachidonate [cytosol] <=> arachidonate [endoplasmic reticulum] | several | - | - | -
ATP-Binding Cassette (ABC) Tcdb:3.A.1.203.3 | arachidonate [cytosol] + ATP [cytosol] + H2O [cytosol] => ADP [cytosol] + arachidonate [peroxisome] + H+ [cytosol] + Pi [cytosol] | several | - | ABCD1 | 18619829
Utilized Transport | arachidonate [cytosol] + L-carnitine [endoplasmic reticulum] => arachidonate [endoplasmic reticulum] + L-carnitine [cytosol] | several | - | - | 17466261 Closed in the default model.
MAR08676 | L-carnitine [cytosol] <=> L-carnitine [extracellular] | several | - | SLC22A4 or SLC22A5 | -
MAR08677 | L-carnitine [extracellular] + Na+ [extracellular] => L-carnitine [cytosol] + Na+ [cytosol] | several | - | SLC22A16 or SLC22A15 or SLC22A5 | - Closed in the default model.
MAR00158 | butyryl-CoA [mitochondria] + L-carnitine [cytosol] <=> butyryl-CoA [cytosol] + L-carnitine [mitochondria] | several | - | ELOVL5 or AGPAT4 or PNPLA3 or TAFAZZIN or LPCAT3 or LPGAT1 or MBOAT7 or ESCO1 or MBOAT2 or EGFR or OXSM or AGPAT3 or SLC33A1 or ELOVL6 or ESCO2 or LPCAT4 or HYAL3 or ELOVL2 | 14598172, 6361812, 8132483
MAR00157 | butyryl-CoA [cytosol] => butyryl-CoA [mitochondria] | several | - | - | - Closed in the default model.
Transport of Hexadecenoate (N-C16:1) via Carnitine Antiport, Mitochondrial | L-carnitine [mitochondria] + palmitolate [cytosol] <=> L-carnitine [cytosol] + palmitolate [mitochondria] | several | 2.7.1.91 | - | 22041191
MAR02590 | L-carnitine [cytosol] => L-carnitine [mitochondria] | several | - | SLC25A20 or SLC22A5 | 10460205, 1296165, 16288981, 17466261, 2199597, 6219439, 6361812, 8353366 Closed in the default model.
MAR03026 | L-carnitine [cytosol] => L-carnitine [peroxisome] | several | - | SLC22A5 | 10460205, 1296165, 16288981, 17466261, 2199597, 6219439, 6361812, 8353366 Closed in the default model.
Esterification of Butyrylcoa to Butyrylcarnitine for Transport | butyryl-CoA + L-carnitine <=> CoA + O-butanoylcarnitine | peroxisome | - | CROT | 11356164, 15492013
Transport of Bytyrylcarnitine from Peroxisomes | O-butanoylcarnitine [peroxisome] <=> O-butanoylcarnitine [cytosol] | several | - | SLC25A20 | 11257506
Transport of Bytyrylcarnitine into Mitochondrial Matrix | O-butanoylcarnitine [cytosol] => O-butanoylcarnitine [mitochondria] | several | - | SLC25A20 | 11257506 Closed in the default model.
Transport of Butyryl Carnitine | O-butanoylcarnitine [extracellular] <=> O-butanoylcarnitine [cytosol] | several | - | - | -
Esterification of Of Hexanoylcoa for Transport into Cytosol | hexanoyl-CoA + L-carnitine => CoA + Hexanoyl Carnitine | peroxisome | - | CROT | 15492013 Closed in the default model.
Transport of Hexanoylcarnitine into Cytosol | Hexanoyl Carnitine [peroxisome] => Hexanoyl Carnitine [cytosol] | several | - | SLC25A20 | 11257506 Closed in the default model.
Transport of Hexanoyl Carnitine | Hexanoyl Carnitine [extracellular] <=> Hexanoyl Carnitine [cytosol] | several | - | - | -
MAR02777 | L-carnitine [cytosol] => L-carnitine [endoplasmic reticulum] | several | - | SLC22A5 | 10460205, 1296165, 16288981, 17466261, 2199597, 6219439, 6361812, 8353366 Closed in the default model.
Utilized Transport | L-carnitine [endoplasmic reticulum] + palmitate [cytosol] <=> L-carnitine [cytosol] + palmitate [endoplasmic reticulum] | several | - | - | 17466261
L-Carnitine Outward Transport (H+ Antiport) | H+ [extracellular] + L-carnitine [cytosol] => H+ [cytosol] + L-carnitine [extracellular] | several | - | SLC22A4 | 12883891 Closed in the default model.
Carnitine Transport by Atb0 | chloride [extracellular] + L-carnitine [extracellular] + 2 Na+ [extracellular] => chloride [cytosol] + L-carnitine [cytosol] + 2 Na+ [cytosol] | several | - | SLC6A14 | - Closed in the default model.
Facilitated Diffusion | L-carnitine [cytosol] + L-palmitoylcarnitine [peroxisome] => L-carnitine [peroxisome] + L-palmitoylcarnitine [cytosol] | several | - | - | 14598172, 1735445, 18406340, 1988962, 2351134, 2355017, 6361812, 7892212, 8132483 Closed in the default model.
Transport of L-Palmitoylcarnitine | L-palmitoylcarnitine [cytosol] + Na+ [cytosol] => Na+ [extracellular] + L-palmitoylcarnitine [extracellular] | several | - | SLC22A5 | - Closed in the default model.
Transport of L-Palmitoylcarnitine | L-palmitoylcarnitine [extracellular] <=> L-palmitoylcarnitine [cytosol] | several | - | - | -
Facilitated Diffusion | L-carnitine [cytosol] + linoleic-carnitine [peroxisome] => L-carnitine [peroxisome] + linoleic-carnitine [cytosol] | several | - | - | 14598172, 1735445, 18406340, 1988962, 2351134, 2355017, 6361812, 7892212, 8132483 Closed in the default model.
Transport of Linoleyl Carnitine, Sodium Symport | linoleic-carnitine [cytosol] + Na+ [cytosol] <=> Na+ [extracellular] + linoleic-carnitine [extracellular] | several | 3.1.1.4 | - | -
Transport of Linoleyl Carnitine | linoleic-carnitine [extracellular] => linoleic-carnitine [cytosol] | several | - | - | - Closed in the default model.
Transport of Linoleyl Carnitine, Diffusion | linoleic-carnitine [cytosol] => linoleic-carnitine [extracellular] | several | - | - | - Closed in the default model.
Facilitated Diffusion | L-carnitine [cytosol] + arachidonyl-carnitine [peroxisome] => arachidonyl-carnitine [cytosol] + L-carnitine [peroxisome] | several | - | - | 14598172, 1735445, 18406340, 1988962, 2351134, 2355017, 6361812, 7892212, 8132483 Closed in the default model.
Utilized Transport | L-carnitine [endoplasmic reticulum] + oleate [cytosol] <=> L-carnitine [cytosol] + oleate [endoplasmic reticulum] | several | - | - | 17466261
Utilized Transport | L-carnitine [endoplasmic reticulum] + stearidonic acid [cytosol] <=> L-carnitine [cytosol] + stearidonic acid [endoplasmic reticulum] | several | - | - | 17466261
Utilized Transport | gamma-linolenate [endoplasmic reticulum] + L-carnitine [cytosol] => gamma-linolenate [cytosol] + L-carnitine [endoplasmic reticulum] | several | - | - | 17466261 Closed in the default model.
MAR00403 | ATP [cytosol] + gamma-linolenate [cytosol] + H2O [cytosol] => ADP [cytosol] + gamma-linolenate [extracellular] + H+ [cytosol] + Pi [cytosol] | several | - | ABCA1 | 16858612
MAR00400 | gamma-linolenate [extracellular] => gamma-linolenate [cytosol] | several | - | SLC27A6 or FABP3 or SLC27A1 or CD36 or SLC27A3 or FABP2 or FABP1 or FABP7 or FABP5 or SLC27A4 or FABP6 or FABP4 or FABP12 or FABP9 | 12883891, 12856180, 11023036, 1554704, 18021224, 4553030, 793184, 8725559, 8781017, 12739169 Closed in the default model.
Utilized Transport | L-carnitine [endoplasmic reticulum] + linoleate [cytosol] => L-carnitine [cytosol] + linoleate [endoplasmic reticulum] | several | - | - | 17466261 Closed in the default model.
Utilized Transport | L-carnitine [cytosol] + linolenate [endoplasmic reticulum] => L-carnitine [endoplasmic reticulum] + linolenate [cytosol] | several | - | - | 17466261 Closed in the default model.
Utilized Transport | L-carnitine [endoplasmic reticulum] + palmitolate [cytosol] => L-carnitine [cytosol] + palmitolate [endoplasmic reticulum] | several | - | - | 17466261 Closed in the default model.
Utilized Transport | dihomo-gamma-linolenate [endoplasmic reticulum] + L-carnitine [cytosol] => dihomo-gamma-linolenate [cytosol] + L-carnitine [endoplasmic reticulum] | several | - | - | 17466261 Closed in the default model.
MAR00407 | ATP [cytosol] + dihomo-gamma-linolenate [cytosol] + H2O [cytosol] => ADP [cytosol] + dihomo-gamma-linolenate [extracellular] + H+ [cytosol] + Pi [cytosol] | several | - | ABCA1 | 16858612 Closed in the default model.
MAR00404 | dihomo-gamma-linolenate [extracellular] => dihomo-gamma-linolenate [cytosol] | several | - | SLC27A6 or FABP3 or SLC27A1 or CD36 or SLC27A3 or FABP2 or FABP1 or FABP7 or FABP5 or SLC27A4 or FABP6 or FABP4 or FABP12 or FABP9 | 12856180, 12883891, 11023036, 1554704, 18021224, 4553030, 793184, 8725559, 8781017, 12739169
Transport of Hexadecenoate (N-C16:1) via Carnitine Antiport | L-carnitine [extracellular] + palmitolate [cytosol] <=> L-carnitine [cytosol] + palmitolate [extracellular] | several | 2.7.8.27 | - | 22041191
MAR00225 | palmitolate [extracellular] => palmitolate [cytosol] | several | - | SLC27A6 or FABP3 or SLC27A1 or CD36 or SLC27A3 or FABP2 or FABP1 or FABP7 or FABP5 or SLC27A4 or FABP6 or FABP4 or FABP12 or FABP9 | 12856180, 12883891, 11023036, 1554704, 18021224, 4553030, 793184, 8725559, 8781017, 12739169 Closed in the default model.
MAR00231 | ATP [cytosol] + H2O [cytosol] + palmitolate [cytosol] => ADP [cytosol] + H+ [cytosol] + palmitolate [extracellular] + Pi [cytosol] | several | - | ABCA1 | 16858612 Closed in the default model.
MAR00351 | ATP [cytosol] + H2O [cytosol] + linolenate [cytosol] => ADP [cytosol] + H+ [cytosol] + linolenate [extracellular] + Pi [cytosol] | several | - | ABCA1 | 16858612 Closed in the default model.
MAR00348 | linolenate [extracellular] => linolenate [cytosol] | several | - | SLC27A6 or FABP3 or SLC27A1 or CD36 or SLC27A3 or FABP2 or FABP1 or FABP7 or FABP5 or SLC27A4 or FABP6 or FABP4 or FABP12 or FABP9 | 12883891, 12856180, 11023036, 1554704, 18021224, 4553030, 793184, 8725559, 8781017, 12739169
Transport of Octadecenoyl Coeznyme A into the Enterocytes | 2 oleate [cytosol] <=> 2 oleate [endoplasmic reticulum] | several | - | FABP1 | 9555061, 18511927, 9054409, 9082452, 19019918
Palmitate Er Export | palmitate [endoplasmic reticulum] => palmitate [cytosol] | several | - | - | - Closed in the default model.
MAR00224 | ATP [cytosol] + H2O [cytosol] + palmitate [cytosol] => ADP [cytosol] + H+ [cytosol] + palmitate [extracellular] + Pi [cytosol] | several | - | ABCA1 | 16858612 Closed in the default model.
MAR00216 | palmitate [extracellular] => palmitate [cytosol] | several | - | SLC27A6 or FABP3 or SLC27A1 or CD36 or SLC27A3 or FABP2 or FABP1 or FABP7 or FABP5 or SLC27A4 or FABP6 or FABP4 or FABP12 or FABP9 | 12883891, 12856180, 11023036, 1554704, 18021224, 4553030, 793184, 8725559, 8781017, 12739169 Closed in the default model.
ATP-Binding Cassette (ABC) Tcdb:3.A.1.203.3 | ATP [cytosol] + H2O [cytosol] + palmitate [cytosol] => ADP [cytosol] + H+ [cytosol] + palmitate [peroxisome] + Pi [cytosol] | several | - | ABCD1 | 18619829 Closed in the default model.
MAR09678 | palmitate [peroxisome] => palmitate [cytosol] | several | - | - | - Closed in the default model.
MAR08939 | Na+ [extracellular] + palmitate [extracellular] => Na+ [cytosol] + palmitate [cytosol] | several | 6.2.1.- | SLC27A6 or SLC27A1 or SLC27A3 or SLC27A4 | - Closed in the default model.
Transport of Hexadecanoate | ATP [cytosol] + CoA [cytosol] + palmitate [extracellular] => AMP [cytosol] + palmitoyl-CoA [cytosol] + PPi [cytosol] | several | - | SLC27A4 | 10518211, 20086080, 12856180, 26635907 Closed in the default model.
MAR03011 | ATP [cytosol] + H2O [cytosol] + palmitoyl-CoA [cytosol] => ADP [cytosol] + H+ [cytosol] + palmitoyl-CoA [peroxisome] + Pi [cytosol] | several | - | IDH3G or PDZD4 or ABCD1 or SLC6A8 or PNCK or DUSP9 or SSR4 or SRPK3 or BCAP31 or PLXNB3 or L1CAM | 18619829 Closed in the default model.
Fatty Acid Intracellular Transport | palmitoyl-CoA [cytosol] => palmitoyl-CoA [peroxisome] | several | - | - | - Closed in the default model.
Transport of Palmitoyl Coenzyme A | 2 palmitoyl-CoA [cytosol] <=> 2 palmitoyl-CoA [endoplasmic reticulum] | several | - | FABP1 | 9555061, 18511927, 9054409, 9082452, 19019918
MAR06124 | arachidonate [extracellular] + HCO3- [cytosol] + S-glutathionyl-2-4-dinitrobenzene [cytosol] => arachidonate [cytosol] + HCO3- [extracellular] + S-glutathionyl-2-4-dinitrobenzene [extracellular] | several | - | SLCO1B1 | 14579113, 11076396 Closed in the default model.
MAR06125 | arachidonate [extracellular] + HCO3- [cytosol] + S-glutathionyl-ethacrynic acid [cytosol] => arachidonate [cytosol] + HCO3- [extracellular] + S-glutathionyl-ethacrynic acid [extracellular] | several | - | SLCO1B1 | 14579113, 11076396 Closed in the default model.
MAR06218 | arachidonate [extracellular] + GSH [cytosol] + HCO3- [cytosol] => arachidonate [cytosol] + GSH [extracellular] + HCO3- [extracellular] | several | - | SLCO2A1 | 11076394, 11076396, 14579113 Closed in the default model.
MAR08943 | arachidonate [extracellular] + Na+ [extracellular] => arachidonate [cytosol] + Na+ [cytosol] | several | 6.2.1.- | SLC27A6 or SLC27A1 or SLC27A3 or SLC27A4 | - Closed in the default model.
Arachidonate (N-C18:1) Transport by FATP | arachidonate [extracellular] + ATP [cytosol] + CoA [cytosol] => AMP [cytosol] + arachidonyl-CoA [cytosol] + PPi [cytosol] | several | - | SLC27A1 or SLC27A4 | -
MAR03014 | arachidonyl-CoA [cytosol] + ATP [cytosol] + H2O [cytosol] => ADP [cytosol] + arachidonyl-CoA [peroxisome] + H+ [cytosol] + Pi [cytosol] | several | - | IDH3G or PDZD4 or ABCD1 or SLC6A8 or PNCK or DUSP9 or SSR4 or SRPK3 or BCAP31 or PLXNB3 or L1CAM | 18619829 Closed in the default model.
Fatty Acid Intracellular Transport | arachidonyl-CoA [cytosol] <=> arachidonyl-CoA [peroxisome] | several | 2.3.1.21 | - | -
MAR06126 | glutathionyl-leukotriene C4 [cytosol] + HCO3- [cytosol] + leukotriene C4 [extracellular] => glutathionyl-leukotriene C4 [extracellular] + HCO3- [extracellular] + leukotriene C4 [cytosol] | several | - | SLCO1B1 | 14579113, 11076396 Closed in the default model.
MAR01082 | leukotriene C4 [cytosol] => leukotriene C4 [extracellular] | several | - | ABCC1 | 2753893, 10064732
MAR06127 | HCO3- [cytosol] + leukotriene C4 [extracellular] + S-glutathionyl-2-4-dinitrobenzene [cytosol] => HCO3- [extracellular] + leukotriene C4 [cytosol] + S-glutathionyl-2-4-dinitrobenzene [extracellular] | several | - | SLCO1B1 | 14579113, 11076396 Closed in the default model.
MAR06128 | HCO3- [cytosol] + leukotriene C4 [extracellular] + S-glutathionyl-ethacrynic acid [cytosol] => HCO3- [extracellular] + leukotriene C4 [cytosol] + S-glutathionyl-ethacrynic acid [extracellular] | several | - | SLCO1B1 | 14579113, 11076396 Closed in the default model.
MAR08551 | HCO3- [cytosol] + leukotriene C4 [extracellular] => HCO3- [extracellular] + leukotriene C4 [cytosol] | several | - | SLCO1B3 or SLCO1B1 | - Closed in the default model.
Leukotriene Transport by ABCa8 | ATP [cytosol] + H2O [cytosol] + leukotriene C4 [extracellular] => ADP [cytosol] + H+ [cytosol] + leukotriene C4 [cytosol] + Pi [cytosol] | several | - | ABCA8 | - Closed in the default model.
MAR06130 | estrone 3-sulfate [extracellular] + glutathionyl-leukotriene C4 [cytosol] + HCO3- [cytosol] => estrone 3-sulfate [cytosol] + glutathionyl-leukotriene C4 [extracellular] + HCO3- [extracellular] | several | - | SLCO1B1 | 14579113, 11076396 Closed in the default model.
MAR07944 | estrone 3-sulfate [cytosol] => estrone 3-sulfate [endoplasmic reticulum] | several | - | - | - Closed in the default model.
Estrone-Sulphate Transport by ABCa11 | ATP [cytosol] + estrone 3-sulfate [cytosol] + H2O [cytosol] => ADP [cytosol] + estrone 3-sulfate [extracellular] + H+ [cytosol] + Pi [cytosol] | several | - | ABCC11 | - Closed in the default model.
MAR06129 | estrone 3-sulfate [extracellular] + HCO3- [cytosol] => estrone 3-sulfate [cytosol] + HCO3- [extracellular] | several | - | SLCO1A2 or SLCO4A1 or SLCO1B3 or SLCO1B1 or SLCO2B1 or SLCO1C1 or SLCO3A1 | - Closed in the default model.
MAR06131 | estrone 3-sulfate [extracellular] + HCO3- [cytosol] + S-glutathionyl-2-4-dinitrobenzene [cytosol] => estrone 3-sulfate [cytosol] + HCO3- [extracellular] + S-glutathionyl-2-4-dinitrobenzene [extracellular] | several | - | SLCO1B1 | 14579113, 11076396 Closed in the default model.
MAR06132 | estrone 3-sulfate [extracellular] + HCO3- [cytosol] + S-glutathionyl-ethacrynic acid [cytosol] => estrone 3-sulfate [cytosol] + HCO3- [extracellular] + S-glutathionyl-ethacrynic acid [extracellular] | several | - | SLCO1B1 | 14579113, 11076396 Closed in the default model.
MAR06248 | estrone 3-sulfate [extracellular] => estrone 3-sulfate [cytosol] | several | - | SLCO2B1 | 12883891, 12856180, 11023036, 1554704, 18021224, 4553030, 793184, 8725559, 8781017, 12739169
MAR07946 | estrone 3-sulfate [extracellular] + 2 Na+ [extracellular] => estrone 3-sulfate [cytosol] + 2 Na+ [cytosol] | several | - | SLC10A1 or SLC10A2 | - Closed in the default model.
Estrone-Sulphate Transport by ABCa8 | ATP [cytosol] + estrone 3-sulfate [extracellular] + H2O [cytosol] => ADP [cytosol] + estrone 3-sulfate [cytosol] + H+ [cytosol] + Pi [cytosol] | several | - | ABCA8 | - Closed in the default model.
MAR06148 | glutathionyl-leukotriene C4 [cytosol] + HCO3- [cytosol] + leukotriene A4 [extracellular] => glutathionyl-leukotriene C4 [extracellular] + HCO3- [extracellular] + leukotriene A4 [cytosol] | several | - | SLCO1B1 | 14579113, 11076396 Closed in the default model.
MAR06254 | leukotriene A4 [cytosol] => leukotriene A4 [extracellular] | several | - | SLC22A10 | 12883891, 12856180, 11023036, 1554704, 18021224, 4553030, 793184, 8725559, 8781017, 12739169 Closed in the default model.
MAR06149 | HCO3- [cytosol] + leukotriene A4 [extracellular] + S-glutathionyl-2-4-dinitrobenzene [cytosol] => HCO3- [extracellular] + leukotriene A4 [cytosol] + S-glutathionyl-2-4-dinitrobenzene [extracellular] | several | - | SLCO1B1 | 14579113, 11076396 Closed in the default model.
MAR01094 | leukotriene A4 [cytosol] <=> leukotriene A4 [nucleus] | several | - | - | -
MAR08914 | leukotriene A4 [cytosol] => leukotriene A4 [endoplasmic reticulum] | several | - | - | - Closed in the default model.
MAR06150 | HCO3- [cytosol] + leukotriene A4 [extracellular] + S-glutathionyl-ethacrynic acid [cytosol] => HCO3- [extracellular] + leukotriene A4 [cytosol] + S-glutathionyl-ethacrynic acid [extracellular] | several | - | SLCO1B1 | 14579113, 11076396 Closed in the default model.
MAR06221 | GSH [cytosol] + HCO3- [cytosol] + leukotriene A4 [extracellular] => GSH [extracellular] + HCO3- [extracellular] + leukotriene A4 [cytosol] | several | - | SLCO2A1 | 11076394, 11076396, 14579113 Closed in the default model.
MAR06166 | glutathionyl-leukotriene C4 [cytosol] + HCO3- [cytosol] + prostaglandin A2 [extracellular] => glutathionyl-leukotriene C4 [extracellular] + HCO3- [extracellular] + prostaglandin A2 [cytosol] | several | - | SLCO1B1 | 14579113, 11076396 Closed in the default model.
MAR06260 | prostaglandin A2 [cytosol] => prostaglandin A2 [extracellular] | several | - | - | 12883891, 12856180, 11023036, 1554704, 18021224, 4553030, 793184, 8725559, 8781017, 12739169 Closed in the default model.
MAR06167 | HCO3- [cytosol] + prostaglandin A2 [extracellular] + S-glutathionyl-2-4-dinitrobenzene [cytosol] => HCO3- [extracellular] + prostaglandin A2 [cytosol] + S-glutathionyl-2-4-dinitrobenzene [extracellular] | several | - | SLCO1B1 | 14579113, 11076396 Closed in the default model.
Transport of Prostaglandin A2, Lactate Antiport | L-lactate [extracellular] + prostaglandin A2 [cytosol] <=> L-lactate [cytosol] + prostaglandin A2 [extracellular] | several | - | - | 11997326
MAR06018 | L-lactate [cytosol] + pyruvate [extracellular] => L-lactate [extracellular] + pyruvate [cytosol] | several | - | SLC16A8 or SLC16A6 or SLC16A7 or SLC16A3 or SLC16A1 or SLC16A4 or SLC16A5 | 12739169 Closed in the default model.
MAR05998 | H+ [extracellular] + L-lactate [extracellular] => H+ [cytosol] + L-lactate [cytosol] | several | - | SLC16A8 or SLC16A6 or SLC16A7 or SLC16A3 or SLC16A1 or SLC16A4 or SLC16A5 | 12739169, 18305372 Closed in the default model.
MAR06033 | acetate [extracellular] + L-lactate [cytosol] => acetate [cytosol] + L-lactate [extracellular] | several | - | SLC16A8 or SLC16A6 or SLC16A7 or SLC16A3 or SLC16A1 or SLC16A4 or SLC16A5 | 12739169 Closed in the default model.
MAR06032 | acetate [cytosol] + propanoate [extracellular] => acetate [extracellular] + propanoate [cytosol] | several | - | SLC16A8 or SLC16A6 or SLC16A7 or SLC16A3 or SLC16A1 or SLC16A4 or SLC16A5 | 12739169 Closed in the default model.
MAR06035 | acetate [cytosol] + retinoate [extracellular] <=> acetate [extracellular] + retinoate [cytosol] | several | - | SLC16A8 or SLC16A6 or SLC16A7 or SLC16A3 or SLC16A1 or SLC16A4 or SLC16A5 | 12739169
MAR06036 | (R)-3-hydroxybutanoate [cytosol] + acetate [extracellular] => (R)-3-hydroxybutanoate [extracellular] + acetate [cytosol] | several | - | SLC16A8 or SLC16A6 or SLC16A7 or SLC16A3 or SLC16A1 or SLC16A4 or SLC16A5 | 12739169 Closed in the default model.
MAR06034 | acetate [cytosol] + butyrate [extracellular] => acetate [extracellular] + butyrate [cytosol] | several | - | SLC16A8 or SLC16A6 or SLC16A7 or SLC16A3 or SLC16A1 or SLC16A4 or SLC16A5 | 12739169 Closed in the default model.
MAR06043 | butyrate [cytosol] + propanoate [extracellular] <=> butyrate [extracellular] + propanoate [cytosol] | several | - | SLC16A8 or SLC16A6 or SLC16A7 or SLC16A3 or SLC16A1 or SLC16A4 or SLC16A5 | 12739169
MAR06048 | butyrate [extracellular] + L-lactate [cytosol] => butyrate [cytosol] + L-lactate [extracellular] | several | - | SLC16A8 or SLC16A6 or SLC16A7 or SLC16A3 or SLC16A1 or SLC16A4 or SLC16A5 | 12739169 Closed in the default model.
MAR06051 | butyrate [cytosol] + retinoate [extracellular] => butyrate [extracellular] + retinoate [cytosol] | several | - | SLC16A8 or SLC16A6 or SLC16A7 or SLC16A3 or SLC16A1 or SLC16A4 or SLC16A5 | 12739169 Closed in the default model.

Subsystem: Transport reactions